One subsystem of Gut microbiome atlas model msp_0825, a genome-scale metabolic model of Firmicutes bacterium CAG:791 (metagenomic species pangenome msp_0825): 161 reactions.
The model file names no subsystems; reactions are grouped by the subsystem or pathway that their identifiers have in BiGG, VMH, KEGG or MetaCyc, so a group may be only a fragment of its pathway.

- Cl- [boundary] <-> Cl- [cytosol]. t_Cl, no gene assigned.
- Sulfate [boundary] <-> Sulfate [cytosol]. t_Sulfate, no gene assigned.
- Cu2+ [boundary] <-> Cu2+ [cytosol]. t_Cu2+, no gene assigned.
- Mg [boundary] <-> Mg [cytosol]. t_Mg, no gene assigned.
- Ca2+ [boundary] <-> Ca2+ [cytosol]. t_Ca2+, no gene assigned.
- NH3 [boundary] <-> NH3 [cytosol]. t_NH3, no gene assigned.
- H2O [boundary] <-> H2O [cytosol]. t_H2O, no gene assigned.
- Biomass [boundary] <-> Biomass [cytosol]. t_Biomass, no gene assigned.
- Butyrate [boundary] <-> Butyrate [cytosol]. t_Butyrate, no gene assigned.
- D-Lactate [boundary] <-> D-Lactate [cytosol]. t_D-Lactate, no gene assigned.
- Ethanol [boundary] <-> Ethanol [cytosol]. t_Ethanol, no gene assigned.
- Formate [boundary] <-> Formate [cytosol]. t_Formate, no gene assigned.
- H2 [boundary] <-> H2 [cytosol]. t_H2, no gene assigned.
- L-Lactate [boundary] <-> L-Lactate [cytosol]. t_L-Lactate, no gene assigned.
- Nitrite [boundary] <-> Nitrite [cytosol]. t_Nitrite, no gene assigned.
- Phosphate [boundary] <-> Phosphate [cytosol]. t_Phosphate, no gene assigned.
- Propionate [boundary] <-> Propionate [cytosol]. t_Propionate, no gene assigned.
- O2 [boundary] <-> O2 [cytosol]. t_O2, no gene assigned.
- D-Glucose [boundary] <-> D-Glucose [cytosol]. t_D-Glucose, no gene assigned.
- CO2 [boundary] <-> CO2 [cytosol]. t_CO2, no gene assigned.
- Acetate [boundary] <-> Acetate [cytosol]. t_Acetate, no gene assigned.
- Succinate [boundary] <-> Succinate [cytosol]. t_Succinate, no gene assigned.
- H2S [boundary] <-> H2S [cytosol]. t_H2S, no gene assigned.
- Fe2+ [boundary] <-> Fe2+ [cytosol]. t_Fe2, no gene assigned.
- fe3 [boundary] <-> fe3 [cytosol]. t_fe3, no gene assigned.
- Acetaldehyde [boundary] <-> Acetaldehyde [cytosol]. t_Acetaldehyde, no gene assigned.
- Adenosine [boundary] <-> Adenosine [cytosol]. t_Adenosine, no gene assigned.
- AMP [boundary] <-> AMP [cytosol]. t_AMP, no gene assigned.
- Amylotriose [boundary] <-> Amylotriose [cytosol]. t_Amylotriose, no gene assigned.
- BIOT [boundary] <-> BIOT [cytosol]. t_BIOT, no gene assigned.
- Choline [boundary] <-> Choline [cytosol]. t_Choline, no gene assigned.
- Cytidine [boundary] <-> Cytidine [cytosol]. t_Cytidine, no gene assigned.
- Cytosine [boundary] <-> Cytosine [cytosol]. t_Cytosine, no gene assigned.
- D-Alanine [boundary] <-> D-Alanine [cytosol]. t_DAlanine, no gene assigned.
- Deoxyadenosine [boundary] <-> Deoxyadenosine [cytosol]. t_Deoxyadenosine, no gene assigned.
- Deoxycytidine [boundary] <-> Deoxycytidine [cytosol]. t_Deoxycytidine, no gene assigned.
- Deoxyguanosine [boundary] <-> Deoxyguanosine [cytosol]. t_Deoxyguanosine, no gene assigned.
- Deoxyinosine [boundary] <-> Deoxyinosine [cytosol]. t_Deoxyinosine, no gene assigned.
- Deoxyuridine [boundary] <-> Deoxyuridine [cytosol]. t_Deoxyuridine, no gene assigned.
- D-Ribose [boundary] <-> D-Ribose [cytosol]. t_DRibose, no gene assigned.
- D-Serine [boundary] <-> D-Serine [cytosol]. t_DSerine, no gene assigned.
- GLUM [boundary] <-> GLUM [cytosol]. t_GLUM, no gene assigned.
- Glycerol [boundary] <-> Glycerol [cytosol]. t_Glycerol, no gene assigned.
- GSH [boundary] <-> GSH [cytosol]. t_GSH, no gene assigned.
- Guanine [boundary] <-> Guanine [cytosol]. t_Guanine, no gene assigned.
- H2S2O3 [boundary] <-> H2S2O3 [cytosol]. t_H2S2O3, no gene assigned.
- Heme [boundary] <-> Heme [cytosol]. t_Heme, no gene assigned.
- Homocysteine [boundary] <-> Homocysteine [cytosol]. t_Homocysteine, no gene assigned.
- HYXN [boundary] <-> HYXN [cytosol]. t_HYXN, no gene assigned.
- Inosine [boundary] <-> Inosine [cytosol]. t_Inosine, no gene assigned.
- LACT [boundary] <-> LACT [cytosol]. t_LACT, no gene assigned.
- L-Alanine [boundary] <-> L-Alanine [cytosol]. t_LAlanine, no gene assigned.
- L-Arabinose [boundary] <-> L-Arabinose [cytosol]. t_LArabinose, no gene assigned.
- L-Arginine [boundary] <-> L-Arginine [cytosol]. t_LArginine, no gene assigned.
- L-Asparagine [boundary] <-> L-Asparagine [cytosol]. t_LAsparagine, no gene assigned.
- L-Aspartate [boundary] <-> L-Aspartate [cytosol]. t_LAspartate, no gene assigned.
- L-Cysteine [boundary] <-> L-Cysteine [cytosol]. t_LCysteine, no gene assigned.
- L-Glutamate [boundary] <-> L-Glutamate [cytosol]. t_LGlutamate, no gene assigned.
- L-Glutamine [boundary] <-> L-Glutamine [cytosol]. t_LGlutamine, no gene assigned.
- L-Histidine [boundary] <-> L-Histidine [cytosol]. t_LHistidine, no gene assigned.
- L-Inositol [boundary] <-> L-Inositol [cytosol]. t_LInositol, no gene assigned.
- L-Isoleucine [boundary] <-> L-Isoleucine [cytosol]. t_LIsoleucine, no gene assigned.
- L-Leucine [boundary] <-> L-Leucine [cytosol]. t_LLeucine, no gene assigned.
- L-Lysine [boundary] <-> L-Lysine [cytosol]. t_LLysine, no gene assigned.
- L-Methionine [boundary] <-> L-Methionine [cytosol]. t_LMethionine, no gene assigned.
- L-Phenylalanine [boundary] <-> L-Phenylalanine [cytosol]. t_LPhenylalanine, no gene assigned.
- L-Threonine [boundary] <-> L-Threonine [cytosol]. t_LThreonine, no gene assigned.
- L-Tryptophan [boundary] <-> L-Tryptophan [cytosol]. t_LTryptophan, no gene assigned.
- L-Tyrosine [boundary] <-> L-Tyrosine [cytosol]. t_LTyrosine, no gene assigned.
- L-Valine [boundary] <-> L-Valine [cytosol]. t_LValine, no gene assigned.
- Maltose [boundary] <-> Maltose [cytosol]. t_Maltose, no gene assigned.
- Niacin [boundary] <-> Niacin [cytosol]. t_Niacin, no gene assigned.
- Ornithine [boundary] <-> Ornithine [cytosol]. t_Ornithine, no gene assigned.
- PPi [boundary] <-> PPi [cytosol]. t_PPi, no gene assigned.
- Pyridoxol [boundary] <-> Pyridoxol [cytosol]. t_Pyridoxol, no gene assigned.
- XAN [boundary] <-> XAN [cytosol]. t_XAN, no gene assigned.
- 1,3-Propanediol [boundary] <-> 1,3-Propanediol [cytosol]. t_1,3Propanediol, no gene assigned.
- 5'-Deoxyadenosine [boundary] <-> 5'-Deoxyadenosine [cytosol]. t_5Deoxyadenosine, no gene assigned.
- Acetoacetate [boundary] <-> Acetoacetate [cytosol]. t_Acetoacetate, no gene assigned.
- Calomide [boundary] <-> Calomide [cytosol]. t_Calomide, no gene assigned.
- Cbl [boundary] <-> Cbl [cytosol]. t_Cbl, no gene assigned.
- Citrate [boundary] <-> Citrate [cytosol]. t_Citrate, no gene assigned.
- Cys-Gly [boundary] <-> Cys-Gly [cytosol]. t_CysGly, no gene assigned.
- Dulcose [boundary] <-> Dulcose [cytosol]. t_Dulcose, no gene assigned.
- Glycine [boundary] <-> Glycine [cytosol]. t_Glycine, no gene assigned.
- Glycolaldehyde [boundary] <-> Glycolaldehyde [cytosol]. t_Glycolaldehyde, no gene assigned.
- L-Proline [boundary] <-> L-Proline [cytosol]. t_LProline, no gene assigned.
- Maltohexaose [boundary] <-> Maltohexaose [cytosol]. t_Maltohexaose, no gene assigned.
- Methanol [boundary] <-> Methanol [cytosol]. t_Methanol, no gene assigned.
- N-Acetyl-D-glucosamine [boundary] <-> N-Acetyl-D-glucosamine [cytosol]. t_NAcetylDglucosamine, no gene assigned.
- PM [boundary] <-> PM [cytosol]. t_PM, no gene assigned.
- Putrescine [boundary] <-> Putrescine [cytosol]. t_Putrescine, no gene assigned.
- Pyridoxal [boundary] <-> Pyridoxal [cytosol]. t_Pyridoxal, no gene assigned.
- Riboflavin [boundary] <-> Riboflavin [cytosol]. t_Riboflavin, no gene assigned.
- Salicin [boundary] <-> Salicin [cytosol]. t_Salicin, no gene assigned.
- Sorbitol [boundary] <-> Sorbitol [cytosol]. t_Sorbitol, no gene assigned.
- Spermidine [boundary] <-> Spermidine [cytosol]. t_Spermidine, no gene assigned.
- Sucrose [boundary] <-> Sucrose [cytosol]. t_Sucrose, no gene assigned.
- Taurine [boundary] <-> Taurine [cytosol]. t_Taurine, no gene assigned.
- Thiamin [boundary] <-> Thiamin [cytosol]. t_Thiamin, no gene assigned.
- Thyminose [boundary] <-> Thyminose [cytosol]. t_Thyminose, no gene assigned.
- TRHL [boundary] <-> TRHL [cytosol]. t_TRHL, no gene assigned.
- Uracil [boundary] <-> Uracil [cytosol]. t_Uracil, no gene assigned.
- Uridine [boundary] <-> Uridine [cytosol]. t_Uridine, no gene assigned.
- Ursin [boundary] <-> Ursin [cytosol]. t_Ursin, no gene assigned.
- Mn2+ [boundary] <-> Mn2+ [cytosol]. t_Mn2+, no gene assigned.
- Formaldehyde [boundary] <-> Formaldehyde [cytosol]. t_Formaldehyde, no gene assigned.
- Fumarate [boundary] <-> Fumarate [cytosol]. t_Fumarate, no gene assigned.
- Adenine [boundary] <-> Adenine [cytosol]. t_Adenine, no gene assigned.
- Nicotinamide [boundary] <-> Nicotinamide [cytosol]. t_Nicotinamide, no gene assigned.
- 4-Hydroxybenzoate [boundary] <-> 4-Hydroxybenzoate [cytosol]. t_4-Hydroxybenzoate, no gene assigned.
- Co2+ [boundary] <-> Co2+ [cytosol]. t_Co2+, no gene assigned.
- D-Glutamate [boundary] <-> D-Glutamate [cytosol]. t_D-Glutamate, no gene assigned.
- Chorismate [boundary] <-> Chorismate [cytosol]. t_Chorismate, no gene assigned.
- Folate [boundary] <-> Folate [cytosol]. t_Folate, no gene assigned.
- N-Acetyl-D-mannosamine [boundary] <-> N-Acetyl-D-mannosamine [cytosol]. t_N-Acetyl-D-mannosamine, no gene assigned.
- Siroheme [boundary] <-> Siroheme [cytosol]. t_Siroheme, no gene assigned.
- Menaquinone 7 [boundary] <-> Menaquinone 7 [cytosol]. t_Menaquinone 7, no gene assigned.
- NADH [cytosol] + 5 H+ [cytosol] + Menaquinone 7 [cytosol] -> NAD [cytosol] + mql7 [cytosol] + 4 H+ [extracellularC]. NADH dehydrogenase (menaquinone-7 & 4 protons) (EC 1.6.5.3), no gene assigned.
- NADH [cytosol] + 3 H+ [cytosol] + Menaquinone 7 [cytosol] -> NAD [cytosol] + mql7 [cytosol] + 2 H+ [extracellularC]. NADH dehydrogenase (Menaquinone 7 & 2 protons), no gene assigned.
- 2-Demethylmenaquinone 8 [boundary] <-> 2-Demethylmenaquinone 8 [cytosol]. t_2-Demethylmenaquinone 8, no gene assigned.
- NADH [cytosol] + 2-Demethylmenaquinone 8 [cytosol] + H+ [extracellularC] -> NAD [cytosol] + 2-Demethylmenaquinol 8 [cytosol]. NADH dehydrogenase (demethylmenaquinone-8 & 3 protons) (periplasm) (EC 1.6.5.3), no gene assigned.
- NADH [cytosol] + 3.8 H+ [cytosol] + 2-Demethylmenaquinone 8 [cytosol] -> NAD [cytosol] + 2-Demethylmenaquinol 8 [cytosol] + 2.8 H+ [extracellularC]. NADH dehydrogenase (demethylmenaquinone-8 & 2.8 protons) (EC 1.6.5.3), no gene assigned.
- Menaquinone 8 [boundary] <-> Menaquinone 8 [cytosol]. t_Menaquinone 8, no gene assigned.
- NADH [cytosol] + 4 H+ [cytosol] + Menaquinone 8 [cytosol] -> NAD [cytosol] + Menaquinol 8 [cytosol] + 3 H+ [extracellularC]. NADH dehydrogenase (menaquinone-8 & 3 protons) (periplasm) (EC 1.6.5.3), no gene assigned.
- NADH [cytosol] + 3 H+ [cytosol] + Menaquinone 8 [cytosol] -> NAD [cytosol] + Menaquinol 8 [cytosol] + 2 H+ [extracellularC]. NADH dehydrogenase (menaquinone-8 & 2 protons) (EC 1.6.5.3), no gene assigned.
- Ubiquinone-8 [boundary] <-> Ubiquinone-8 [cytosol]. t_Ubiquinone-8, no gene assigned.
- 2-Oxobutyrate [boundary] <-> 2-Oxobutyrate [cytosol]. t_2-Oxobutyrate, no gene assigned.
- 3MOP [boundary] <-> 3MOP [cytosol]. t_3MOP, no gene assigned.
- Neu5Ac [boundary] <-> Neu5Ac [cytosol]. t_Neu5Ac, no gene assigned.
- Glycerol-3-phosphate [boundary] <-> Glycerol-3-phosphate [cytosol]. t_Glycerol-3-phosphate, no gene assigned.
- H+ [boundary] <-> H+ [cytosol]. t_H+, no gene assigned.
- indol [boundary] <-> indol [cytosol]. t_indol, no gene assigned.
- Nicotinamide ribonucleotide [boundary] <-> Nicotinamide ribonucleotide [cytosol]. t_Nicotinamide ribonucleotide, no gene assigned.
- PAN [boundary] <-> PAN [cytosol]. t_PAN, no gene assigned.
- Pyridoxal phosphate [boundary] <-> Pyridoxal phosphate [cytosol]. t_Pyridoxal phosphate, no gene assigned.
- Zn2+ [boundary] <-> Zn2+ [cytosol]. t_Zn2+, no gene assigned.
- 1,2-Diacyl-sn-glycerol dioctadecanoyl [boundary] <-> 1,2-Diacyl-sn-glycerol dioctadecanoyl [cytosol]. t_1,2-Diacyl-sn-glycerol dioctadecanoyl, no gene assigned.
- meso-2,6-Diaminopimelate [boundary] <-> meso-2,6-Diaminopimelate [cytosol]. t_meso-2,6-Diaminopimelate, no gene assigned.
- L-Serine [boundary] <-> L-Serine [cytosol]. t_L-Serine, no gene assigned.
- D-Fructose [boundary] <-> D-Fructose [cytosol]. t_D-Fructose, no gene assigned.
- D-Mannose [boundary] <-> D-Mannose [cytosol]. t_D-Mannose, no gene assigned.
- Cholesterol [boundary] <-> Cholesterol [cytosol]. t_Cholesterol, no gene assigned.
- beta D-Galactose [boundary] <-> beta D-Galactose [cytosol]. t_beta D-Galactose, no gene assigned.
- L-Fucose [boundary] <-> L-Fucose [cytosol]. t_L-Fucose, no gene assigned.
- Arabinan [boundary] <-> Arabinan [cytosol]. t_Arabinan, no gene assigned.
- Starch [boundary] <-> Starch [cytosol]. t_Starch, no gene assigned.
- octanoate [boundary] <-> octanoate [cytosol]. t_octanoate, no gene assigned.
- Melibiose [boundary] <-> Melibiose [cytosol]. t_Melibiose, no gene assigned.
- Amylose [boundary] <-> Amylose [cytosol]. t_Amylose, no gene assigned.
- Melitose [boundary] <-> Melitose [cytosol]. t_Raffinose_Melitose, no gene assigned.
- Isovaleric acid [boundary] <-> Isovaleric acid [cytosol]. t_Isovaleric_acid, no gene assigned.
- H2O2 [boundary] <-> H2O2 [cytosol]. t_H2O2, no gene assigned.
- NO [boundary] <-> NO [cytosol]. t_Nitric_oxide, no gene assigned.
- NADH [cytosol] + 4 H+ [cytosol] + Ubiquinone-8 [cytosol] -> NAD [cytosol] + Ubiquinol-8 [cytosol] + 3 H+ [extracellularC]. NADH dehydrogenase (ubiquinone-8 & 3 protons) (periplasm) (EC 1.6.5.3), no gene assigned.
- QH2 [cytosol] -> Q [cytosol] + 2 H+ [extracellularC]. NADH:ubiquinone oxidoreductase (EC 1.6.5.3, 1.6.99.3), no gene assigned.
- NADH [cytosol] + 5 H+ [cytosol] + Ubiquinone-8 [cytosol] -> NAD [cytosol] + Ubiquinol-8 [cytosol] + 4 H+ [extracellularC]. NADH dehydrogenase (ubiquinone-8 & 4 protons) (EC 1.6.5.3), no gene assigned.
- NADH [cytosol] + 5 H+ [cytosol] + methylmenaquinone 7 [cytosol] -> NAD [cytosol] + methymenaquinol 7 [cytosol] + 4 H+ [extracellularC]. NADH dehydrogenase (methylmenaquinone-7 & 4 protons) (EC 1.6.5.3), no gene assigned.
- NADH [cytosol] + 4.5 H+ [cytosol] + Ubiquinone-8 [cytosol] -> NAD [cytosol] + Ubiquinol-8 [cytosol] + 3.5 H+ [extracellularC]. NADH dehydrogenase (ubiquinone-8 & 3.5 protons) (EC 1.6.5.3), no gene assigned.
- Sulfite [boundary] <-> Sulfite [cytosol]. t_Sulfite, no gene assigned.
- N2 [boundary] <-> N2 [cytosol]. t_Nitrogen, no gene assigned.

Subsystem: Transport